# Cardiolipin Biosynthesis CL(a-13:0/16:0/i-16:0/18:2(9Z,11Z)) (SMP0234784)

Organism: Homo sapiens
Category: Metabolite Pathway / Metabolic

## Description
Cardiolipin (CL) is an important component of the inner mitochondrial membrane where it constitutes about 20% of the total lipid composition. It is essential for the optimal function of numerous enzymes that are involved in mitochondrial energy metabolism (Wikipedia). Cardiolipin biosynthesis occurs mainly in the mitochondria, but there also exists an alternative synthesis route for CDP-diacylglycerol that takes place in the endoplasmic reticulum. This second route may supplement this pathway. All membrane-localized enzymes are coloured dark green in the image. First, dihydroxyacetone phosphate (or glycerone phosphate) from glycolysis is used by the cytosolic enzyme glycerol-3-phosphate dehydrogenase [NAD(+)] to synthesize sn-glycerol 3-phosphate. Second, the mitochondrial outer membrane enzyme glycerol-3-phosphate acyltransferase esterifies an acyl-group to the sn-1 position of sn-glycerol 3-phosphate to form 1-acyl-sn-glycerol 3-phosphate (lysophosphatidic acid or LPA). Third, the enzyme 1-acyl-sn-glycerol-3-phosphate acyltransferase converts LPA into phosphatidic acid (PA or 1,2-diacyl-sn-glycerol 3-phosphate) by esterifying an acyl-group to the sn-2 position of the glycerol backbone. PA is then transferred to the inner mitochondrial membrane to continue cardiolipin synthesis. Fourth, magnesium-dependent phosphatidate cytidylyltransferase catalyzes the conversion of PA into CDP-diacylglycerol. Fifth, CDP-diacylglycerol--glycerol-3-phosphate 3-phosphatidyltransferase synthesizes phosphatidylglycerophosphate (PGP). Sixth, phosphatidylglycerophosphatase and protein-tyrosine phosphatase dephosphorylates PGP to form phosphatidylglycerol (PG). Last, cardiolipin synthase catalyzes the synthesis of cardiolipin by transferring a phosphatidyl group from a second CDP-diacylglycerol to PG. It requires a divalent metal cation cofactor.

## Proteins
Glycerol-3-phosphate dehydrogenase [NAD(+)], cytoplasmic (GPD1, P21695); 1-Acyl-sn-glycerol-3-phosphate acyltransferase epsilon (AGPAT5, Q9NUQ2); Phosphatidate cytidylyltransferase 2 (CDS2, O95674); CDP-diacylglycerol--glycerol-3-phosphate 3-phosphatidyltransferase, mitochondrial (PGS1, Q32NB8); Phosphatidylglycerophosphatase and protein-tyrosine phosphatase 1 (PTPMT1, Q8WUK0); Cardiolipin synthase (CRLS1, Q9UJA2); Glycerol-3-phosphate acyltransferase

## Genes in the diagram
GPAM

## Metabolites
Anteisotridecanoyl-CoA; CDP-DG(i-16:0/18:2(9Z,11Z)); Coenzyme A; Cytidine monophosphate; Cytidine triphosphate; Dihydroxyacetone phosphate; Glycerol 3-phosphate; Hydrogen Ion; LysoPA(a-13:0/0:0); NAD; NADH; PG(16:0/16:0); Phosphate; Pyrophosphate; Water

## Reactions among these elements
1. Dihydroxyacetone phosphate + NADH => Glycerol 3-phosphate + NAD; catalysed by Glycerol-3-phosphate dehydrogenase [NAD(+)], cytoplasmic (GPD1)
2. Anteisotridecanoyl-CoA + Glycerol 3-phosphate => Coenzyme A + LysoPA(a-13:0/0:0); catalysed by Glycerol-3-phosphate acyltransferase (GPAM)

## References
PMID 16678169, PMID 21173190, PMID 22409430, PMID 18238778, PMID 16460752, PMID 24549054, PMID 7772607, PMID 14702039, PMID 17974005